Fructose and mannose metabolism in an organism or community that the file does not name
Subsystem of 397_or_mb1_mdr_rdr_dp_mb2_lib_bz_fix (JorgeAEP/JorgeEspejel_MasterThesis), a genome-scale metabolic model of an organism or community that the file does not name. It holds 4 reactions and 5 genes.
The model file names no subsystems; reactions are grouped by the subsystem or pathway that their identifiers have in BiGG, VMH, KEGG or MetaCyc, so a group may be only a fragment of its pathway.

1. A6PAG
   ATP + D-Galactose => ADP + H+ + D-Galactose 6-phosphate  (cytosol)

2. DGAK
   Alpha D-glucose => D-Fructose  (cytosol)
   Genes: NHOLFE_01581

3. Mannose 1 phosphate guanylyltransferase, EC 2.7.7.13
   GTP + H+ + D-Mannose 1-phosphate => GDP-D-mannose + Diphosphate  (cytosol)
   Genes: NHOLFE_00975 or NHOLFE_01679 or NHOLFE_05962

4. D sorbitol dehydrogenase  D fructose producing, EC 1.1.1.14, 1.1.1.15
   Nicotinamide adenine dinucleotide + D-Sorbitol => D-Fructose + H+ + Nicotinamide adenine dinucleotide - reduced  (cytosol)
   Genes: NHOLFE_03322